Purine metabolism in an organism or community that the file does not name
Subsystem of SRR9205683.asm1 (Gibbons-Lab/2021_microbiome_course_data), a genome-scale metabolic model of an organism or community that the file does not name. It holds 12 reactions and 7 genes.
The model file names no subsystems; reactions are grouped by the subsystem or pathway that their identifiers have in BiGG, VMH, KEGG or MetaCyc, so a group may be only a fragment of its pathway.

1. DGTP:pyruvate 2-O-phosphotransferase, cytosol (AGPOP), EC 2.7.1.40
   DGDP + H+ + Phosphoenolpyruvate → DGTP + Pyruvate  (cytosol)
   Genes: k141_70_122

2. Allantoin transport in via proton symport (ALLTNt2r)
   Allantoin [extracellular space] + H+ [extracellular space] → Allantoin [cytosol] + H+ [cytosol]

3. ANTDR
   ATP + Reduced FMN → DATP + FMN C17H19N4O9P + H2O  (cytosol)
   Genes: k141_23_46

4. AP3S
   ADP + ATP + 4 H+ → P1,P3-Bis(5-adenosyl) triphosphate + Diphosphate  (cytosol)
   Genes: k141_23_136

5. TPHAP
   H2O + P1,P3-Bis(5-adenosyl) triphosphate → ADP + AMP + 5 H+  (cytosol)

6. ATAH_1
   Allantoate + H2O ⇌ (-)-Ureidoglycolate + Urea  (cytosol)

7. Deoxyguanosine kinase (DGNSK), EC 2.7.1.113, 2.7.1.145, 2.7.1.74
   ATP + Deoxyguanosine → ADP + DGMP + H+  (cytosol)
   Genes: k141_23_61

8. GDPDPKE
   ATP + GTP + 6 H+ → AMP + PppGpp  (cytosol)
   Genes: k141_86_107

9. PPGPPDPE
   H2O + PppGpp → GTP + 7 H+ + Diphosphate  (cytosol)
   Genes: k141_86_107

10. Nucleoside diphosphate kinase  ATPIDP (NDPK9), EC 2.7.4.6
   ATP + IDP ⇌ ADP + ITP  (cytosol)
   Genes: k141_41_9 or k141_85_40

11. RNTR2_2
   Reduced FMN + GTP → DGTP + FMN C17H19N4O9P + H2O  (cytosol)
   Genes: k141_23_46

12. DATP:pyruvate O2-phosphotransferase Purine metabolism EC:2.7.1.40 (r0280)
   DADP + H+ + Phosphoenolpyruvate → DATP + Pyruvate  (cytosol)
   Genes: k141_70_122

Genes: k141_70_122, k141_23_46, k141_23_136, k141_23_61, k141_86_107, k141_41_9, k141_85_40